One subsystem of Path2Models BMID000000142589, a genome-scale metabolic model of Streptococcus dysgalactiae subsp. equisimilis AC-2713: 40 reactions and 31 genes.
The model assigns no subsystems; reactions are grouped by the KEGG pathway of their KEGG reaction, so a group may be only a fragment of its pathway. Arrows are two-way because the pipeline did not curate directions.

1. D-fructose-1,6-bisphosphate D-glyceraldehyde-3-phosphate-lyase (glycerone-phosphate-forming), EC 4.1.2.13
   D-fructofuranose 1,6-bisphosphate(4-) <-> D-glyceraldehyde 3-phosphate + glycerone phosphate  (intracellular)
   Genes: SDSE_0314 or SDSE_0348
   KEGG R01068, R01070

2. D-glyceraldehyde-3-phosphate:NAD+ oxidoreductase (phosphorylating), EC 1.2.1.12, 1.2.1.13, 1.2.1.59
   H(+) + NADH(2-) + 3-phosphonato-D-glyceroyl phosphate(4-) <-> D-glyceraldehyde 3-phosphate + NAD(+) + phosphate  (intracellular)
   Genes: SDSE_2024
   KEGG R01061

3. D-glyceraldehyde-3-phosphate aldose-ketose-isomerase, EC 5.3.1.1
   glycerone phosphate <-> D-glyceraldehyde 3-phosphate  (intracellular)
   Genes: SDSE_0316 or SDSE_0670
   KEGG R01015

4. D-glyceraldehyde-3-phosphate:NADP+ oxidoreductase (phosphorylating), EC 1.2.1.13, 1.2.1.59
   H(+) + 3-phosphonato-D-glyceroyl phosphate(4-) + NADPH <-> NADP(+) + D-glyceraldehyde 3-phosphate + phosphate  (intracellular)
   Genes: SDSE_2024
   KEGG R01063

5. Ethanol:NADP+ oxidoreductase, EC 1.1.1.1, 1.1.1.184, 1.1.1.191, 1.1.1.2, 1.1.1.21, 1.1.1.215, 1.1.1.263, 1.1.1.265, 1.1.1.283, 1.1.1.71, 1.1.1.72, 1.1.1.79, 1.1.1.91
   H(+) + NADPH + acetaldehyde <-> ethanol + NADP(+)  (intracellular)
   Genes: SDSE_0066 or SDSE_0067
   KEGG R00746

6. ethanol:NAD+ oxidoreductase, EC 1.1.1.1, 1.1.1.6, 1.1.1.71, 1.1.1.78
   H(+) + NADH(2-) + acetaldehyde <-> ethanol + NAD(+)  (intracellular)
   Genes: SDSE_0066 or SDSE_0067
   KEGG R00754

7. ethanol:cytochrome c oxidoreductase, EC 1.1.2.8
   2 H(+) + 2 ferrocytochrome c + acetaldehyde <-> 2 ferricytochrome c + ethanol  (intracellular)
   Genes: SDSE_0066 or SDSE_0067
   KEGG R05198

8. ethanol:cytochrome c oxidoreductase, EC 1.1.2.7
   2 H(+) + 2 a reduced cytochrome cL + acetaldehyde <-> ethanol + 2 Cytochrome cL  (intracellular)
   Genes: SDSE_0066 or SDSE_0067
   KEGG R09127

9. (S)-Lactate:NAD+ oxidoreductase, EC 1.1.1.27
   H(+) + NADH(2-) + pyruvate <-> (S)-lactate + NAD(+)  (intracellular)
   Genes: SDSE_0948
   KEGG R00703

10. enzyme N6-(dihydrolipoyl)lysine:NAD+ oxidoreductase, EC 1.8.1.4
   H(+) + NADH(2-) + Enzyme N6-(lipoyl)lysine <-> dihydrolipoylprotein + NAD(+)  (intracellular)
   Genes: SDSE_1222 or SDSE_1224 or SDSE_1225 or SDSE_1226
   KEGG R07618

11. acetyl-CoA:enzyme N6-(dihydrolipoyl)lysine S-acetyltransferase, EC 2.3.1.12
   dihydrolipoylprotein + acetyl-CoA(4-) <-> CoA + [Dihydrolipoyllysine-residue acetyltransferase] S-acetyldihydrolipoyllysine  (intracellular)
   Genes: SDSE_1224 or SDSE_1222 or SDSE_1225 or SDSE_1226
   KEGG R02569

12. R03270, EC 1.2.4.1
   H(+) + [Dihydrolipoyllysine-residue acetyltransferase] S-acetyldihydrolipoyllysine + Thiamine diphosphate <-> 2-Hydroxyethyl-ThPP + Enzyme N6-(lipoyl)lysine  (intracellular)
   Genes: SDSE_1225 or SDSE_1226 or SDSE_1222 or SDSE_1224
   KEGG R03270

13. pyruvate:thiamin diphosphate acetaldehydetransferase (decarboxylating), EC 1.2.4.1, 2.2.1.6, 4.1.1.1
   H(+) + H(+) + pyruvate + Thiamine diphosphate <-> CO(2) + 2-Hydroxyethyl-ThPP  (intracellular)
   Genes: SDSE_1225 or SDSE_1226 or SDSE_1222 or SDSE_1224
   KEGG R00014

14. pyruvate:ferredoxin 2-oxidoreductase (CoA-acetylating), EC 1.2.7.-, 1.2.7.1
   H(+) + CO(2) + reduced ferredoxin + acetyl-CoA(4-) <-> CoA + oxidized ferredoxin + pyruvate  (intracellular)
   Genes: SDSE_0178 or SDSE_1222 or SDSE_1224 or SDSE_1225 or SDSE_1226 or SDSE_1982
   KEGG R01196

15. ATP:pyruvate 2-O-phosphotransferase, EC 2.7.1.40
   pyruvate + ATP <-> H(+) + ADP + phosphoenolpyruvate  (intracellular)
   Genes: SDSE_1130 or SDSE_1201
   KEGG R00200

16. 2-phospho-D-glycerate hydro-lyase (phosphoenolpyruvate-forming), EC 4.2.1.11
   H2O + phosphoenolpyruvate <-> 2-phospho-D-glycerate  (intracellular)
   Genes: SDSE_0745
   KEGG R00658

17. 2-Phospho-D-glycerate 2,3-phosphomutase, EC 5.4.2.1, 5.4.2.4
   3-phospho-D-glycerate <-> 2-phospho-D-glycerate  (intracellular)
   Genes: SDSE_0196 or SDSE_0203 or SDSE_0645 or SDSE_1577 or SDSE_1914
   KEGG R01518

18. ATP:oxaloacetate carboxy-lyase (transphosphorylating;phosphoenolpyruvate-forming), EC 4.1.1.49
   CO(2) + ADP + phosphoenolpyruvate <-> ATP + oxaloacetate  (intracellular)
   Genes: SDSE_0658
   KEGG R00341

19. GTP:oxaloacetate carboxy-lyase (adding GTP;phosphoenolpyruvate-forming), EC 4.1.1.32
   H(+) + oxaloacetate + GTP <-> CO(2) + GDP(2-) + phosphoenolpyruvate  (intracellular)
   Genes: SDSE_0658
   KEGG R00431

20. ITP:oxaloacetate carboxy-lyase (adding ITP; phosphoenolpyruvate-forming), EC 4.1.1.32, 4.1.1.49
   H(+) + CO(2) + phosphoenolpyruvate + IDP <-> ITP(3-) + oxaloacetate  (intracellular)
   Genes: SDSE_0658
   KEGG R00726

21. ATP:D-fructose-6-phosphate 1-phosphotransferase, EC 2.7.1.11
   H(+) + D-fructofuranose 1,6-bisphosphate(4-) + ADP <-> ATP + beta-D-fructofuranose 6-phosphate(2-)  (intracellular)
   Genes: SDSE_1131 or SDSE_0701
   KEGG R00756, R04779

22. D-Fructose-1,6-bisphosphate 1-phosphohydrolase, EC 3.1.3.11
   H2O + D-fructofuranose 1,6-bisphosphate(4-) <-> beta-D-fructofuranose 6-phosphate(2-) + phosphate  (intracellular)
   Genes: SDSE_0701 or SDSE_1131
   KEGG R00762, R04780

23. alpha-D-Glucose 6-phosphate ketol-isomerase, EC 5.3.1.9
   beta-D-fructofuranose 6-phosphate(2-) <-> alpha-D-glucose 6-phosphate(2-)  (intracellular)
   Genes: SDSE_2081
   KEGG R02740

24. Protein-N(pai)-phosphohistidine:sugar N(pai)-phosphotransferase, EC 2.7.1.69
   2 H(+) + alpha-D-glucose 6-phosphate(2-) + Protein histidine <-> D-glucopyranose + Protein N(pi)-phospho-L-histidine  (intracellular)
   Genes: SDSE_0228
   KEGG R02738

25. Protein-N(pai)-phosphohistidine:sugar N(pai)-phosphotransferase, EC 2.7.1.69
   2 H(+) + arbutin 6-phosphate + Protein histidine <-> hydroquinone O-beta-D-glucopyranoside + Protein N(pi)-phospho-L-histidine  (intracellular)
   Genes: SDSE_0228
   KEGG R05132

26. Protein-N(pai)-phosphohistidine:sugar N(pai)-phosphotransferase, EC 2.7.1.69
   2 H(+) + salicin-6-phosphate + Protein histidine <-> salicin + Protein N(pi)-phospho-L-histidine  (intracellular)
   Genes: SDSE_0228
   KEGG R04394

27. alpha-D-Glucose 1-phosphate 1,6-phosphomutase, EC 5.4.2.10, 5.4.2.2, 5.4.2.5, 5.4.2.6, 5.4.2.8
   alpha-D-glucose 6-phosphate(2-) <-> alpha-D-glucose 1-phosphate(2-)  (intracellular)
   Genes: SDSE_1075
   KEGG R00959

28. alpha-D-Glucose 6-phosphate ketol-isomerase, EC 5.1.3.15, 5.3.1.9
   alpha-D-glucose 6-phosphate(2-) <-> beta-D-glucose 6-phosphate(2-)  (intracellular)
   Genes: SDSE_2081
   KEGG R02739

29. D-glucose-6-phosphate aldose-ketose-isomerase, EC 5.3.1.9
   beta-D-fructofuranose 6-phosphate(2-) <-> beta-D-glucose 6-phosphate(2-)  (intracellular)
   Genes: SDSE_2081
   KEGG R00771, R03321

30. ATP:beta-D-glucose 6-phosphotransferase, EC 2.7.1.1, 2.7.1.2
   H(+) + beta-D-glucose 6-phosphate(2-) + ADP <-> beta-D-glucose + ATP  (intracellular)
   Genes: SDSE_1625
   KEGG R01600

31. Polyphosphate:D-glucose 6-phosphotransferase, EC 2.7.1.63
   beta-D-glucose + an oligophosphate <-> an oligophosphate + beta-D-glucose 6-phosphate(2-)  (intracellular)
   Genes: SDSE_1625
   KEGG R02187

32. Polyphosphate:D-glucose 6-phosphotransferase, EC 2.7.1.63
   an oligophosphate + alpha-D-glucose <-> an oligophosphate + alpha-D-glucose 6-phosphate(2-)  (intracellular)
   Genes: SDSE_1625
   KEGG R02189

33. ATP:alpha-D-glucose 6-phosphotransferase, EC 2.7.1.1, 2.7.1.2
   H(+) + alpha-D-glucose 6-phosphate(2-) + ADP <-> ATP + alpha-D-glucose  (intracellular)
   Genes: SDSE_1625
   KEGG R01786

34. alpha-D-Glucose 6-phosphate phosphohydrolase, EC 3.1.3.9
   H2O + alpha-D-glucose 6-phosphate(2-) <-> phosphate + alpha-D-glucose  (intracellular)
   Genes: SDSE_1625
   KEGG R01788

35. ADP:D-glucose 6-phosphotransferase, EC 2.7.1.147
   H(+) + AMP + alpha-D-glucose 6-phosphate(2-) <-> ADP + alpha-D-glucose  (intracellular)
   Genes: SDSE_1625
   KEGG R09085

36. Arbutin 6-phosphate glucohydrolase, EC 3.2.1.86
   H2O + arbutin 6-phosphate <-> hydroquinone + beta-D-glucose 6-phosphate(2-)  (intracellular)
   Genes: SDSE_0614
   KEGG R05133

37. Salicin 6-phosphate glucohydrolase, EC 3.2.1.86
   H2O + salicin-6-phosphate <-> salicyl alcohol + beta-D-glucose 6-phosphate(2-)  (intracellular)
   Genes: SDSE_0614
   KEGG R05134

38. ADP:D-glucose 6-phosphotransferase, EC 2.7.1.147
   H(+) + AMP + beta-D-glucose 6-phosphate(2-) <-> beta-D-glucose + ADP  (intracellular)
   Genes: SDSE_1625
   KEGG R09086

39. ADP:D-fructose-6-phosphate 1-phosphotransferase, EC 2.7.1.146
   H(+) + AMP + D-fructofuranose 1,6-bisphosphate(4-) <-> ADP + beta-D-fructofuranose 6-phosphate(2-)  (intracellular)
   Genes: SDSE_0701 or SDSE_1131
   KEGG R05805, R09084

40. ATP:3-phospho-D-glycerate 1-phosphotransferase, EC 2.7.2.3
   3-phosphonato-D-glyceroyl phosphate(4-) + ADP <-> 3-phospho-D-glycerate + ATP  (intracellular)
   Genes: SDSE_2022
   KEGG R01512

Genes: SDSE_0314, SDSE_0348, SDSE_0066, SDSE_0067, SDSE_1225, SDSE_1226, SDSE_1222, SDSE_1224, SDSE_0948, SDSE_1130, SDSE_1201, SDSE_0745, SDSE_0196, SDSE_0203, SDSE_0645, SDSE_1577, SDSE_1914, SDSE_2024, SDSE_0316, SDSE_0670, SDSE_1131, SDSE_0701, SDSE_0228, SDSE_2081, SDSE_1075, SDSE_1625, SDSE_2022, SDSE_0614, SDSE_0178, SDSE_1982, SDSE_0658

Subsystem: Glycolysis / Gluconeogenesis